Pathway: Arginine biosynthesis - Pseudarthrobacter sp. NIBRBAC000502770
KEGG pathway psnb00220
Organism: Pseudarthrobacter sp. NIBRBAC000502770 (Prokaryotes > Bacteria > Actinomycetota > Pseudarthrobacter)
Genes are placed on KEGG's reference pathway by orthology. The organism may not use every step.
Only part of this genome's gene assignments is listed here.
Class: Metabolism > Amino acid metabolism

[Ornithine-ammonia cycle (module M00978, partly present)]
1. Ammonia => L-Glutamine. Reaction R00253.
2. L-Glutamine => Carbamoyl phosphate. 2 ATP + L-Glutamine + HCO3- + H2O <=> 2 ADP + Orthophosphate + L-Glutamate + Carbamoyl phosphate (R00575, EC 6.3.5.5). Catalysed by carbamoyl-phosphate synthase large subunit: carB (NIBR502770_08310); carbamoyl-phosphate synthase small subunit: carA (NIBR502770_08315).
3. Carbamoyl phosphate => L-Citrulline. Carbamoyl phosphate + L-Ornithine <=> Orthophosphate + L-Citrulline (R01398, EC 2.1.3.3). Catalysed by ornithine carbamoyltransferase: argF (NIBR502770_04860).
4. L-Citrulline => N-(L-Arginino)succinate. Reaction R01954.
5. N-(L-Arginino)succinate => L-Arginine. N-(L-Arginino)succinate <=> Fumarate + L-Arginine (R01086, EC 4.3.2.1). Catalysed by argininosuccinate lyase: argH (NIBR502770_04875).
6. L-Arginine => CO2 + Ammonia. Reaction R13308.

[Further reactions]
N-Acetyl-L-glutamate => N-Acetyl-L-glutamate 5-phosphate. ATP + N-Acetyl-L-glutamate <=> ADP + N-Acetyl-L-glutamate 5-phosphate (R02649, EC 2.7.2.8). Catalysed by acetylglutamate kinase: argB (NIBR502770_04850).
L-Glutamate <=> Ammonia. L-Glutamate + NADP+ + H2O <=> 2-Oxoglutarate + Ammonia + NADPH + H+ (R00248, EC 1.4.1.4). Catalysed by glutamate dehydrogenase (NADP+): NIBR502770_16220.
L-Glutamine => Ammonia. L-Glutamine + H2O <=> L-Glutamate + Ammonia (R00256, EC 3.5.1.2, 6.3.5.5). Catalysed by carbamoyl-phosphate synthase large subunit: carB; carbamoyl-phosphate synthase small subunit: carA; phosphoribosylformylglycinamidine synthase subunit PurQ / glutaminase: purQ (NIBR502770_20795).
Urea => Ammonia + HCO3-. Urea + 2 H2O <=> HCO3- + 2 Ammonia (R13420, EC 3.5.1.5). Catalysed by urease subunit alpha: ureC (NIBR502770_19435).
2-Oxoglutarate => L-Glutamate. L-Aspartate + 2-Oxoglutarate <=> Oxaloacetate + L-Glutamate (R00355, EC 2.6.1.1). Catalysed by aspartate aminotransferase: NIBR502770_12550.
